Result_E_coli_K12_iJO1366 (ankueken/SCC): Transport, Outer Membrane
Organism: Escherichia coli str. K-12 substr. MG1655
46 reactions and 24 genes.

1. 1,4-alpha-D-glucan transport via diffusion (extracellular to periplasm) irreversible (14GLUCANtexi), EC 2.4.1.161
   1,4-alpha-D-glucan [extracellular space] => 1,4-alpha-D-glucan [periplasm]
   Genes: lamB

2. N-acetylneuraminate transport via diffusion (extracellular to periplasm) (ACNAMtex)
   N-Acetylneuraminate [extracellular space] <=> N-Acetylneuraminate [periplasm]
   Genes: nanC or ompF or ompC

3. adenosine transport via diffusion (extracellular to periplasm) (ADNtex)
   Adenosine [extracellular space] <=> Adenosine [periplasm]
   Genes: tsx

4. Adenosylcobalimin transport via ton system (extermal) (ADOCBLtonex)
   Adenosylcobalamin [extracellular space] + H+ [periplasm] => H+ [cytosol] + Adenosylcobalamin [periplasm]
   Genes: btuB and (tonB and exbD and exbB)

5. aerobactin secretion (to extracellular) (ARBTNtex)
   aerobactin minus Fe3 [periplasm] + H+ [periplasm] => H+ [cytosol] + aerobactin minus Fe3 [extracellular space]

6. aerobactin transport via ton system (extracellular) (ARBTNtonex)
   Aerobactin [extracellular space] + H+ [periplasm] => H+ [cytosol] + Aerobactin [periplasm]

7. Cobinamide transport via ton system (extermal) (CBItonex)
   Cobinamide [extracellular space] + H+ [periplasm] => H+ [cytosol] + Cobinamide [periplasm]
   Genes: btuB and (tonB and exbD and exbB)

8. Cob(1)alamin transport via ton system (extermal) (CBL1tonex)
   Cob(I)alamin [extracellular space] + H+ [periplasm] => H+ [cytosol] + Cob(I)alamin [periplasm]
   Genes: btuB and (tonB and exbD and exbB)

9. Chloramphenicol transport via TolC system (CMtpp)
   Chloramphenicol [periplasm] + H+ [periplasm] => H+ [cytosol] + Chloramphenicol [extracellular space]
   Genes: (acrA and acrB and tolC) or (acrA and acrD and tolC)

10. Coprogen transport via ton system (extracellular) (CPGNtonex)
   coprogen [extracellular space] + H+ [periplasm] => H+ [cytosol] + coprogen [periplasm]
   Genes: fhuE and (tonB and exbD and exbB)

11. copper transport out via proton antiport (CUt3)
   Cu+ [cytosol] + H+ [extracellular space] => H+ [cytosol] + Cu+ [extracellular space]
   Genes: cusC and cusF and cusB and cusA

12. deoxyadenosine transport via diffusion (extracellular to periplasm) (DADNtex)
   Deoxyadenosine [extracellular space] <=> Deoxyadenosine [periplasm]
   Genes: tsx

13. deoxycytidine transport via diffusion (extracellular to periplasm) (DCYTtex)
   Deoxycytidine [extracellular space] <=> Deoxycytidine [periplasm]
   Genes: tsx

14. Fatty acid (dodecanoate) transport via facilitated irreversible diffusion (extracellular to periplasm) (DDCAtexi)
   Dodecanoate (n-C12:0) [extracellular space] => Dodecanoate (n-C12:0) [periplasm]
   Genes: fadL

15. Doxorubicin transport via TolC system (DOXRBCNtpp)
   doxorubicin [periplasm] + H+ [periplasm] => H+ [cytosol] + doxorubicin [extracellular space]
   Genes: (acrA and acrB and tolC) or (acrA and acrD and tolC)

16. deoxyuridine transport via diffusion (extracellular to periplasm) (DURItex)
   Deoxyuridine [extracellular space] <=> Deoxyuridine [periplasm]
   Genes: tsx

17. ferric-dicitrate transport via ton system (extracellular) (FE3DCITtonex)
   Fe(III)dicitrate [extracellular space] + H+ [periplasm] => H+ [cytosol] + Fe(III)dicitrate [periplasm]
   Genes: fecA and (tonB and exbD and exbB)

18. ferric 2,3-dihydroxybenzoylserine transport via ton system (extracellular) (FE3DHBZStonex)
   ferric 2,3-dihydroxybenzoylserine [extracellular space] + H+ [periplasm] => H+ [cytosol] + ferric 2,3-dihydroxybenzoylserine [periplasm]
   Genes: (fiu and (tonB and exbD and exbB)) or (cirA and (tonB and exbD and exbB))

19. Fe(III)hydroxamine transport via ton system (extracellular) (FE3HOXtonex)
   Fe(III)hydroxamate [extracellular space] + H+ [periplasm] => H+ [cytosol] + Fe(III)hydroxamate [periplasm]
   Genes: fhuA and (tonB and exbD and exbB)

20. ferrichrome transport via ton system (extracellular) (FECRMtonex)
   Ferrichrome [extracellular space] + H+ [periplasm] => H+ [cytosol] + Ferrichrome [periplasm]
   Genes: fhuA and (tonB and exbD and exbB)

21. Fe-enterobactin transport via ton system (extracellular) (FEENTERtonex)
   Fe-enterobactin [extracellular space] + H+ [periplasm] => H+ [cytosol] + Fe-enterobactin [periplasm]
   Genes: fepA and (tonB and exbD and exbB)

22. ferroxamine transport via ton system (extracellular) (FEOXAMtonex)
   ferroxamine [extracellular space] + H+ [periplasm] => H+ [cytosol] + ferroxamine [periplasm]
   Genes: fhuA and (tonB and exbD and exbB)

23. Fusidic acid transport via TolC system (FUSAtpp)
   fusidic acid [periplasm] + H+ [periplasm] => H+ [cytosol] + fusidic acid [extracellular space]
   Genes: (acrA and acrB and tolC) or (acrA and acrD and tolC)

24. D-glucose transport via diffusion (extracellular to periplasm) irreversible (GLCtexi)
   D-Glucose [extracellular space] => D-Glucose [periplasm]
   Genes: lamB

25. Guanine transport via diffusion (extracellular to periplasm) (GUAtex)
   Guanine [extracellular space] <=> Guanine [periplasm]
   Genes: tsx

26. Hexadecanoate transport via facilitated irreversible diffusion (extracellular to periplasm) (HDCAtexi)
   Hexadecanoate (n-C16:0) [extracellular space] => Hexadecanoate (n-C16:0) [periplasm]
   Genes: fadL

27. Hexadecenoate transport via facilitated irreversible diffusion (extracellular to periplasm) (HDCEAtexi)
   Hexadecenoate (n-C16:1) [extracellular space] => Hexadecenoate (n-C16:1) [periplasm]
   Genes: fadL

28. inosine transport via diffusion (extracellular to periplasm) (INStex)
   Inosine [extracellular space] <=> Inosine [periplasm]
   Genes: tsx

29. maltohexaose transport via diffusion (extracellular to periplasm) irreversible (MALTHXtexi)
   Maltohexaose [extracellular space] => Maltohexaose [periplasm]
   Genes: lamB

30. maltopentaoseMaltotriose transport via diffusion (extracellular to periplasm) irreversible (MALTPTtexi)
   Maltopentaose [extracellular space] => Maltopentaose [periplasm]
   Genes: lamB

31. Maltotriose transport via diffusion (extracellular to periplasm) irreversible (MALTTRtexi)
   Maltotriose [extracellular space] => Maltotriose [periplasm]
   Genes: lamB

32. maltotetraoseMaltotriose transport via diffusion (extracellular to periplasm) irreversible (MALTTTRtexi)
   Maltotetraose [extracellular space] => Maltotetraose [periplasm]
   Genes: lamB

33. maltoseMaltotriose transport via diffusion (extracellular to periplasm) irreversible (MALTtexi)
   Maltose [extracellular space] => Maltose [periplasm]
   Genes: lamB

34. Minocycline transport via TolC system (MINCYCtpp)
   H+ [periplasm] + minocycline [periplasm] => H+ [cytosol] + minocycline [extracellular space]
   Genes: (acrA and acrB and tolC) or (acrA and acrD and tolC)

35. myo-inositol phosphate transport via diffusion (extracellular to periplasm) (MINOHPtexi)
   myo-Inositol hexakisphosphate [extracellular space] => myo-Inositol hexakisphosphate [periplasm]

36. Octadecanoate transport via facilitated irreversible diffusion (extracellular to periplasm) (OCDCAtexi)
   octadecanoate (n-C18:0) [extracellular space] => octadecanoate (n-C18:0) [periplasm]
   Genes: fadL

37. Octadecenoate (n-C18:1) transport via facilitated irreversible diffusion (extracellular to periplasm) (OCDCEAtexi)
   octadecenoate (n-C18:1) [extracellular space] => octadecenoate (n-C18:1) [periplasm]
   Genes: fadL

38. protoheme transport irreversible out via diffusion (periplasm to extracellular) (PHEMEtiex)
   Protoheme [periplasm] => Protoheme [extracellular space]

39. Tetradecanoate transport via facilitated irreversible diffusion (extracellular to periplasm) (TTDCAtexi)
   tetradecanoate (n-C14:0) [extracellular space] => tetradecanoate (n-C14:0) [periplasm]
   Genes: fadL

40. Tetradecenoate transport via facilitated irreversible diffusion (extracellular to periplasm) (TTDCEAtexi)
   tetradecenoate (n-C14:1) [extracellular space] => tetradecenoate (n-C14:1) [periplasm]
   Genes: fadL

41. Tetracycline transport via TolC system (TTRCYCtpp)
   H+ [periplasm] + tetracycline [periplasm] => H+ [cytosol] + tetracycline [extracellular space]
   Genes: (acrA and acrB and tolC) or (acrA and acrD and tolC)

42. uridine transport via diffusion (extracellular to periplasm) (URItex)
   Uridine [extracellular space] <=> Uridine [periplasm]
   Genes: tsx

43. Novobiocin transport via diffusion (extracellular to periplasm) (NOVBCNtex)
   novobiocin [extracellular space] <=> novobiocin [periplasm]
   Genes: none (spontaneous)

44. Novobiocin transport via TolC system (NOVBCNtpp)
   H+ [periplasm] + novobiocin [periplasm] => H+ [cytosol] + novobiocin [extracellular space]
   Genes: (acrA and acrB and tolC) or (acrA and acrD and tolC)

45. Rifampin transport via diffusion (extracellular to periplasm) (RFAMPtex)
   rifampin [extracellular space] <=> rifampin [periplasm]
   Genes: none (spontaneous)

46. Rifampin transport via TolC system (RFAMPtpp)
   H+ [periplasm] + rifampin [periplasm] => H+ [cytosol] + rifampin [extracellular space]
   Genes: (acrA and acrB and tolC) or (acrA and acrD and tolC)

Genes: lamB, nanC, ompF, ompC, tsx, btuB, tonB, exbD, exbB, acrA, acrB, tolC, acrD, fhuE, cusC, cusF, cusB, cusA, fadL, fecA, fiu, cirA, fhuA, fepA